Nicotinate and nicotinamide metabolism in Corynebacterium pseudotuberculosis CIP 52.97
Subsystem of Path2Models BMID000000142413, a genome-scale metabolic model of Corynebacterium pseudotuberculosis CIP 52.97. It holds 12 reactions and 7 genes.
The model assigns no subsystems; reactions are grouped by the KEGG pathway of their KEGG reaction, so a group may be only a fragment of its pathway. Arrows are two-way because the pipeline did not curate directions.

1. Nicotinamide amidohydrolase, EC 3.5.1.19
   H2O + nicotinamide ⇌ NH4(+) + nicotinate  (intracellular)
   Genes: CpCIP5297_1651

2. Nicotinate D-ribonucleoside:orthophosphate ribosyltransferase, EC 2.4.2.1
   H(+) + nicotinate + alpha-D-ribose 1-phosphate(2-) ⇌ beta-D-ribosylnicotinate + phosphate  (intracellular)
   Genes: CpCIP5297_0171

3. Nicotinate D-ribonucleotide:diphosphate phosphoribosyltransferase, EC 2.4.2.11
   H(+) + nicotinate + 5-phosphoribosyl diphosphate ⇌ diphosphate(3-) + nicotinate beta-D-ribonucleotide  (intracellular)
   Genes: CpCIP5297_1674

4. Deamino-NAD+ nucleotidohydrolase, EC 3.6.1.22, 3.6.1.9
   H2O + deamido-NAD(2-) ⇌ 2 H(+) + AMP + nicotinate beta-D-ribonucleotide  (intracellular)
   Genes: CpCIP5297_0557

5. ATP:nicotinamide-nucleotide adenylyltransferase, EC 2.7.7.1, 2.7.7.18
   H(+) + nicotinate beta-D-ribonucleotide + ATP ⇌ diphosphate(3-) + deamido-NAD(2-)  (intracellular)
   Genes: CpCIP5297_1590

6. deamido-NAD+:ammonia ligase (AMP-forming), EC 6.3.1.5, 6.3.5.1
   H(+) + diphosphate(3-) + AMP + NAD(+) ⇌ NH4(+) + ATP + deamido-NAD(2-)  (intracellular)
   Genes: CpCIP5297_1695

7. Deamido-NAD+:L-glutamine amido-ligase (AMP-forming), EC 6.3.1.5, 6.3.5.1
   H2O + ATP + deamido-NAD(2-) + L-glutamine zwitterion ⇌ H(+) + diphosphate(3-) + AMP + NAD(+) + L-glutamate  (intracellular)
   Genes: CpCIP5297_1695

8. NAD+ phosphohydrolase, EC 3.6.1.22, 3.6.1.9, 6.5.1.2
   H2O + NAD(+) ⇌ 2 H(+) + AMP + beta-nicotinamide D-ribonucleotide  (intracellular)
   Genes: CpCIP5297_0557

9. ATP:nicotinamide-nucleotide adenylyltransferase, EC 2.7.7.1, 2.7.7.18
   H(+) + ATP + beta-nicotinamide D-ribonucleotide ⇌ diphosphate(3-) + NAD(+)  (intracellular)
   Genes: CpCIP5297_1590

10. ATP:NAD+ 2'-phosphotransferase, EC 2.7.1.23
   H(+) + NADP(+) + ADP ⇌ ATP + NAD(+)  (intracellular)
   Genes: CpCIP5297_0984

11. NADPH:NAD+ oxidoreductase, EC 1.6.1.1, 1.6.1.2
   NADPH + NAD(+) ⇌ NADH(2-) + NADP(+)  (intracellular)
   Genes: CpCIP5297_0984

12. N-Ribosylnicotinamide:orthophosphate ribosyltransferase, EC 2.4.2.1
   H(+) + nicotinamide + alpha-D-ribose 1-phosphate(2-) ⇌ beta-nicotinamide D-riboside + phosphate  (intracellular)
   Genes: CpCIP5297_0171

Genes: CpCIP5297_0557, CpCIP5297_0171, CpCIP5297_1590, CpCIP5297_1695, CpCIP5297_1674, CpCIP5297_1651, CpCIP5297_0984